Nucleotide metabolism - Streptomyces roseirectus
KEGG pathway sroi01232
Organism: Streptomyces roseirectus (Prokaryotes > Bacteria > Actinomycetota > Streptomyces)
Genes are placed on KEGG's reference pathway by orthology. The organism may not use every step.
Class: Pathway map

[Deoxyribonucleotide biosynthesis, ADP/GDP/CDP/UDP => dATP/dGTP/dCTP/dUTP (module M00053, complete in this genome)]
1) ADP => dADP. dADP + Thioredoxin disulfide + H2O <=> Thioredoxin + ADP (R02017, EC 1.17.4.1). Catalysed by ribonucleoside-diphosphate reductase alpha chain: IAG44_10170, IAG44_13175; ribonucleoside-diphosphate reductase beta chain: IAG44_01820, IAG44_13180.
2) dADP <=> dATP. ATP + dADP <=> ADP + dATP (R01137, EC 2.7.4.6). Catalysed by nucleoside-diphosphate kinase: IAG44_17705, IAG44_20430, ndk (IAG44_27105).
3) New starting compound: GDP => dGDP. dGDP + Thioredoxin disulfide + H2O <=> GDP + Thioredoxin (R02019, EC 1.17.4.1). Catalysed by ribonucleoside-diphosphate reductase alpha chain: IAG44_10170, IAG44_13175; ribonucleoside-diphosphate reductase beta chain: IAG44_01820, IAG44_13180.
4) dGDP <=> dGTP. ATP + dGDP <=> ADP + dGTP (R01857, EC 2.7.4.6). Catalysed by nucleoside-diphosphate kinase: IAG44_17705, IAG44_20430, ndk.
5) New starting compound: CDP => dCDP. dCDP + Thioredoxin disulfide + H2O <=> Thioredoxin + CDP (R02024, EC 1.17.4.1). Catalysed by ribonucleoside-diphosphate reductase alpha chain: IAG44_10170, IAG44_13175; ribonucleoside-diphosphate reductase beta chain: IAG44_01820, IAG44_13180.
6) dCDP <=> dCTP. ATP + dCDP <=> ADP + dCTP (R02326, EC 2.7.4.6). Catalysed by nucleoside-diphosphate kinase: IAG44_17705, IAG44_20430, ndk.
7) New starting compound: UDP <=> dUDP. dUDP + Thioredoxin disulfide + H2O <=> Thioredoxin + UDP (R02018, EC 1.17.4.1). Catalysed by ribonucleoside-diphosphate reductase alpha chain: IAG44_10170, IAG44_13175; ribonucleoside-diphosphate reductase beta chain: IAG44_01820, IAG44_13180.
8) dUDP <=> dUTP. ATP + dUDP <=> ADP + dUTP (R02331, EC 2.7.4.6). Catalysed by nucleoside-diphosphate kinase: IAG44_17705, IAG44_20430, ndk.

[Pyrimidine deoxyribonucleotide biosynthesis, UDP => dTTP (module M00938, complete in this genome)]
1) UDP <=> dUDP. Reaction R02018 (IAG44_10170, IAG44_13175, IAG44_01820, IAG44_13180), as in step 7 of module M00053.
2) dUDP <=> dUTP. Reaction R02331 (IAG44_17705, IAG44_20430, ndk), as in step 8 of module M00053.
3) dUTP => dUMP. dUTP + H2O <=> dUMP + Diphosphate (R02100, EC 3.6.1.23). Catalysed by dUTP diphosphatase: dut (IAG44_09890).
4) dUMP => dTMP. dUMP + 5,10-Methylenetetrahydrofolate <=> Dihydrofolate + dTMP (R02101, EC 2.1.1.45). Catalysed by thymidylate synthase: IAG44_00655.
5) dTMP => dTDP. ATP + dTMP <=> ADP + dTDP (R02094, EC 2.7.4.9). Catalysed by dTMP kinase: tmk (IAG44_12550), IAG44_17980, IAG44_40240.
6) dTDP <=> dTTP. ATP + dTDP <=> ADP + dTTP (R02093, EC 2.7.4.6). Catalysed by nucleoside-diphosphate kinase: IAG44_17705, IAG44_20430, ndk.

[Guanine ribonucleotide biosynthesis, IMP => GDP,GTP (module M00050, complete in this genome)]
1) IMP => Xanthosine 5'-phosphate. IMP + NAD+ + H2O <=> Xanthosine 5'-phosphate + NADH + H+ (R01130, EC 1.1.1.205). Catalysed by IMP dehydrogenase: IAG44_15550, guaB (IAG44_15555).
2) Xanthosine 5'-phosphate => GMP. ATP + Xanthosine 5'-phosphate + Ammonia <=> AMP + Diphosphate + GMP (R01230, EC 6.3.5.2). Catalysed by GMP synthase (glutamine-hydrolysing): guaA (IAG44_15485). Alternatively: ATP + Xanthosine 5'-phosphate + L-Glutamine + H2O <=> AMP + Diphosphate + GMP + L-Glutamate (R01231, EC 6.3.5.2). Catalysed by GMP synthase (glutamine-hydrolysing): guaA.
3) GMP <=> GDP. ATP + GMP <=> ADP + GDP (R00332, EC 2.7.4.8). Catalysed by guanylate kinase: gmk (IAG44_33215).
4) GDP <=> GTP. ATP + GDP <=> ADP + GTP (R00330, EC 2.7.4.6). Catalysed by nucleoside-diphosphate kinase: IAG44_17705, IAG44_20430, ndk.

[Pyrimidine ribonucleotide biosynthesis, UMP => UDP/UTP,CDP/CTP (module M00052, complete in this genome)]
1) UMP <=> UDP. ATP + UMP <=> ADP + UDP (R00158, EC 2.7.4.22). Catalysed by uridylate kinase: IAG44_10945.
2) UDP <=> UTP. ATP + UDP <=> ADP + UTP (R00156, EC 2.7.4.6). Catalysed by nucleoside-diphosphate kinase: IAG44_17705, IAG44_20430, ndk.
3) UTP => CTP. ATP + UTP + Ammonia <=> ADP + Orthophosphate + CTP (R00571, EC 6.3.4.2). Catalysed by CTP synthase: IAG44_31550. Alternatively: ATP + UTP + L-Glutamine + H2O <=> ADP + Orthophosphate + CTP + L-Glutamate (R00573, EC 6.3.4.2). Catalysed by CTP synthase: IAG44_31550.
4) CTP <=> CDP. ATP + CDP <=> ADP + CTP (R00570, EC 2.7.4.6). Catalysed by nucleoside-diphosphate kinase: IAG44_17705, IAG44_20430, ndk.

[Adenine ribonucleotide degradation, AMP => Urate (module M00958, complete in this genome)]
1) AMP => IMP. Reaction R00181. No gene is listed for this step.
2) IMP => Inosine. IMP + H2O <=> Inosine + Orthophosphate (R01126, EC 3.1.3.5). Catalysed by 5'-nucleotidase: IAG44_22240; 5'-nucleotidase: IAG44_25800.
3) From the substrate of step 1: AMP => Adenosine. AMP + H2O <=> Adenosine + Orthophosphate (R00183, EC 3.1.3.5). Catalysed by 5'-nucleotidase: IAG44_22240; 5'-nucleotidase: IAG44_25800.
4) Adenosine => Inosine. Adenosine + H2O <=> Inosine + Ammonia (R01560, EC 3.5.4.4). Catalysed by adenosine deaminase: IAG44_02720, IAG44_14825, IAG44_16165; purine-nucleoside/S-methyl-5'-thioadenosine phosphorylase / adenosine deaminase: pgeF (IAG44_29795).
5) Inosine <=> Hypoxanthine. Inosine + Orthophosphate <=> Hypoxanthine + alpha-D-Ribose 1-phosphate (R01863, EC 2.4.2.1). Catalysed by purine-nucleoside phosphorylase: IAG44_14740; purine-nucleoside/S-methyl-5'-thioadenosine phosphorylase / adenosine deaminase: pgeF.
6) Hypoxanthine => Xanthine. Hypoxanthine + NAD+ + H2O <=> Xanthine + NADH + H+ (R01768, EC 1.17.1.4). Catalysed by xanthine dehydrogenase YagR molybdenum-binding subunit: IAG44_00530, IAG44_41590; xanthine dehydrogenase YagS FAD-binding subunit: IAG44_00535, IAG44_03865, IAG44_41585; xanthine dehydrogenase YagT iron-sulfur-binding subunit: IAG44_00540, IAG44_41580.
7) Xanthine => Urate. Xanthine + NAD+ + H2O <=> Urate + NADH + H+ (R02103, EC 1.17.1.4). Catalysed by xanthine dehydrogenase YagR molybdenum-binding subunit: IAG44_00530, IAG44_41590; xanthine dehydrogenase YagS FAD-binding subunit: IAG44_00535, IAG44_03865, IAG44_41585; xanthine dehydrogenase YagT iron-sulfur-binding subunit: IAG44_00540, IAG44_41580.

[Adenine ribonucleotide biosynthesis, IMP => ADP,ATP (module M00049, complete in this genome)]
1) IMP => N6-(1,2-Dicarboxyethyl)-AMP. GTP + IMP + L-Aspartate <=> GDP + Orthophosphate + N6-(1,2-Dicarboxyethyl)-AMP (R01135, EC 6.3.4.4). Catalysed by adenylosuccinate synthase: IAG44_18390.
2) N6-(1,2-Dicarboxyethyl)-AMP => AMP. N6-(1,2-Dicarboxyethyl)-AMP <=> Fumarate + AMP (R01083, EC 4.3.2.2). Catalysed by adenylosuccinate lyase: IAG44_34160.
3) AMP <=> ADP. ATP + AMP <=> 2 ADP (R00127, EC 2.7.4.3). Catalysed by adenylate kinase: IAG44_15825.
4) ADP <=> ATP. ATP + NDP <=> ADP + Nucleoside triphosphate (R00331, EC 2.7.4.6). Catalysed by nucleoside-diphosphate kinase: IAG44_17705, IAG44_20430, ndk.

[Guanine ribonucleotide degradation, GMP => Urate (module M00959, partly present)]
1) GMP => Guanosine. GMP + H2O <=> Guanosine + Orthophosphate (R01227, EC 3.1.3.5). Catalysed by 5'-nucleotidase: IAG44_22240; 5'-nucleotidase: IAG44_25800.
2) Guanosine <=> Guanine. Guanosine + Orthophosphate <=> Guanine + alpha-D-Ribose 1-phosphate (R02147, EC 2.4.2.1). Catalysed by purine-nucleoside phosphorylase: IAG44_14740; purine-nucleoside/S-methyl-5'-thioadenosine phosphorylase / adenosine deaminase: pgeF.
3) Guanine => Xanthine. Reaction R01676. No gene is listed for this step.
4) Xanthine => Urate. Reaction R02103 (IAG44_00530, IAG44_41590, IAG44_00535, IAG44_03865, IAG44_41585, IAG44_00540, IAG44_41580), as in step 7 of module M00958.

[Further reactions]
Adenine <=> AMP. AMP + Diphosphate <=> Adenine + 5-Phospho-alpha-D-ribose 1-diphosphate (R00190, EC 2.4.2.7). Catalysed by adenine phosphoribosyltransferase: IAG44_33050.
Adenine => Hypoxanthine. Adenine + H2O <=> Hypoxanthine + Ammonia (R01244, EC 3.5.4.2). Catalysed by adenine deaminase: IAG44_27435.
Hypoxanthine => IMP. IMP + Diphosphate <=> Hypoxanthine + 5-Phospho-alpha-D-ribose 1-diphosphate (R01132, EC 2.4.2.8). Catalysed by hypoxanthine phosphoribosyltransferase: hpt (IAG44_17390).
GMP => IMP. IMP + Ammonia + NADP+ <=> GMP + NADPH + H+ (R01134, EC 1.7.1.7). Catalysed by GMP reductase: IAG44_33280.
dGTP => Deoxyguanosine. dGTP + H2O <=> Deoxyguanosine + Triphosphate (R01856, EC 3.1.5.1). Catalysed by dGTPase: IAG44_27830.
dGMP => Deoxyguanosine. dGMP + H2O <=> Deoxyguanosine + Orthophosphate (R01968, EC 3.1.3.5). Catalysed by 5'-nucleotidase: IAG44_22240; 5'-nucleotidase: IAG44_25800.
Deoxyguanosine <=> Guanine. Deoxyguanosine + Orthophosphate <=> Guanine + 2-Deoxy-D-ribose 1-phosphate (R01969, EC 2.4.2.1). Catalysed by purine-nucleoside phosphorylase: IAG44_14740.
Guanine => GMP. GMP + Diphosphate <=> Guanine + 5-Phospho-alpha-D-ribose 1-diphosphate (R01229, EC 2.4.2.8). Catalysed by hypoxanthine phosphoribosyltransferase: hpt.
dGMP <=> dGDP. ATP + dGMP <=> ADP + dGDP (R02090, EC 2.7.4.8). Catalysed by guanylate kinase: gmk.
Cytosine => Uracil. Cytosine + H2O <=> Uracil + Ammonia (R00974, EC 3.5.4.1). Catalysed by cytosine/creatinine deaminase: IAG44_16215.
Uracil => UMP. UMP + Diphosphate <=> Uracil + 5-Phospho-alpha-D-ribose 1-diphosphate (R00966, EC 2.4.2.9). Catalysed by uracil phosphoribosyltransferase: upp (IAG44_11735), upp (IAG44_21550); pyrimidine operon attenuation protein / uracil phosphoribosyltransferase: pyrR (IAG44_33170).
UMP => Uridine. UMP + H2O <=> Uridine + Orthophosphate (R00963, EC 3.1.3.5). Catalysed by 5'-nucleotidase: IAG44_22240; 5'-nucleotidase: IAG44_25800.
Uridine => UMP. ATP + Uridine <=> ADP + UMP (R00964, EC 2.7.1.48). Catalysed by uridine kinase: IAG44_14775.
Uridine => UMP. GTP + Uridine <=> GDP + UMP (R00968, EC 2.7.1.48). Catalysed by uridine kinase: IAG44_14775.
Uridine <=> Uracil. Uridine + Orthophosphate <=> Uracil + alpha-D-Ribose 1-phosphate (R01876, EC 2.4.2.3). Catalysed by uridine phosphorylase: IAG44_32135.
CMP => Cytidine. CMP + H2O <=> Cytidine + Orthophosphate (R00511, EC 3.1.3.5). Catalysed by 5'-nucleotidase: IAG44_22240; 5'-nucleotidase: IAG44_25800.
Cytidine => CMP. ATP + Cytidine <=> ADP + CMP (R00513, EC 2.7.1.48). Catalysed by uridine kinase: IAG44_14775.
CMP <=> CDP. ATP + CMP <=> ADP + CDP (R00512, EC 2.7.4.25). Catalysed by CMP/dCMP kinase: IAG44_31615.
Cytidine => CMP. GTP + Cytidine <=> GDP + CMP (R00517, EC 2.7.1.48). Catalysed by uridine kinase: IAG44_14775.
Cytidine => Uridine. Cytidine + H2O <=> Uridine + Ammonia (R01878, EC 3.5.4.5). Catalysed by cytidine deaminase: IAG44_14880.
dUMP => dUDP. ATP + dUMP <=> ADP + dUDP (R02098, EC 2.7.4.9). Catalysed by dTMP kinase: tmk, IAG44_17980, IAG44_40240.
dUMP => Deoxyuridine. dUMP + H2O <=> Deoxyuridine + Orthophosphate (R02102, EC 3.1.3.5). Catalysed by 5'-nucleotidase: IAG44_22240; 5'-nucleotidase: IAG44_25800.
Deoxyuridine => dUMP. ATP + Deoxyuridine <=> ADP + dUMP (R02099, EC 2.7.1.21). Catalysed by thymidine kinase: IAG44_09965.
dCMP => Deoxycytidine. dCMP + H2O <=> Deoxycytidine + Orthophosphate (R01664, EC 3.1.3.5). Catalysed by 5'-nucleotidase: IAG44_22240; 5'-nucleotidase: IAG44_25800.
dCMP <=> dCDP. ATP + dCMP <=> ADP + dCDP (R01665, EC 2.7.4.25). Catalysed by CMP/dCMP kinase: IAG44_31615.
Deoxycytidine => Deoxyuridine. Deoxycytidine + H2O <=> Deoxyuridine + Ammonia (R02485, EC 3.5.4.5). Catalysed by cytidine deaminase: IAG44_14880.
dCTP => dUTP. dCTP + H2O <=> dUTP + Ammonia (R02325, EC 3.5.4.13). Catalysed by dCTP deaminase: IAG44_18760.
dTMP => Thymidine. dTMP + H2O <=> Thymidine + Orthophosphate (R01569, EC 3.1.3.5). Catalysed by 5'-nucleotidase: IAG44_22240; 5'-nucleotidase: IAG44_25800.
Thymidine => dTMP. ATP + Thymidine <=> ADP + dTMP (R01567, EC 2.7.1.21). Catalysed by thymidine kinase: IAG44_09965.
Thymidine <=> Thymine. Thymidine + Orthophosphate <=> Thymine + 2-Deoxy-D-ribose 1-phosphate (R01570, EC 2.4.2.4). Catalysed by thymidine phosphorylase: IAG44_14875.
dTTP => dTMP. dTTP + H2O <=> dTMP + Diphosphate (R11323, EC 3.6.1.-). Catalysed by nucleoside triphosphate pyrophosphatase: maf (IAG44_14710).
Adenosine <=> AMP. ATP + Adenosine <=> ADP + AMP (R00185, EC 2.7.1.20). Catalysed by adenosine kinase: IAG44_29410.
Adenosine <=> Adenine. Adenosine + Orthophosphate <=> Adenine + alpha-D-Ribose 1-phosphate (R01561, EC 2.4.2.1). Catalysed by purine-nucleoside phosphorylase: IAG44_14740; purine-nucleoside/S-methyl-5'-thioadenosine phosphorylase / adenosine deaminase: pgeF.
Xanthine => Xanthosine 5'-phosphate. Xanthosine 5'-phosphate + Diphosphate <=> Xanthine + 5-Phospho-alpha-D-ribose 1-diphosphate (R02142, EC 2.4.2.8). Catalysed by hypoxanthine phosphoribosyltransferase: hpt.
Xanthosine 5'-phosphate => Xanthosine. Xanthosine 5'-phosphate + H2O <=> Xanthosine + Orthophosphate (R02719, EC 3.1.3.5). Catalysed by 5'-nucleotidase: IAG44_22240; 5'-nucleotidase: IAG44_25800.
Xanthosine <=> Xanthine. Xanthosine + Orthophosphate <=> Xanthine + alpha-D-Ribose 1-phosphate (R02297, EC 2.4.2.1). Catalysed by purine-nucleoside phosphorylase: IAG44_14740.
UTP => UMP. UTP + H2O <=> UMP + Diphosphate (R00662, EC 3.6.1.-). Catalysed by nucleoside triphosphate pyrophosphatase: maf.
CTP => CMP. CTP + H2O <=> CMP + Diphosphate (R00515, EC 3.6.1.-). Catalysed by nucleoside triphosphate pyrophosphatase: maf.
XTP => Xanthosine 5'-phosphate. XTP + H2O <=> Xanthosine 5'-phosphate + Diphosphate (R02720, EC 3.6.1.66). Catalysed by XTP/dITP diphosphohydrolase: IAG44_20400, rdgB (IAG44_25595).
dIDP <=> dITP. ATP + dIDP <=> ADP + dITP (R03530, EC 2.7.4.6). Catalysed by nucleoside-diphosphate kinase: IAG44_17705, IAG44_20430, ndk.
dITP => 2'-Deoxyinosine 5'-phosphate. dITP + H2O <=> 2'-Deoxyinosine 5'-phosphate + Diphosphate (R03531, EC 3.6.1.66). Catalysed by XTP/dITP diphosphohydrolase: IAG44_20400, rdgB.
2'-Deoxyinosine 5'-phosphate => Deoxyinosine. 2'-Deoxyinosine 5'-phosphate + H2O <=> Deoxyinosine + Orthophosphate (R12958, EC 3.1.3.5). Catalysed by 5'-nucleotidase: IAG44_22240; 5'-nucleotidase: IAG44_25800.
Deoxyinosine <=> Hypoxanthine. Deoxyinosine + Orthophosphate <=> Hypoxanthine + 2-Deoxy-D-ribose 1-phosphate (R02748, EC 2.4.2.1). Catalysed by purine-nucleoside phosphorylase: IAG44_14740.
IDP <=> ITP. ATP + IDP <=> ADP + ITP (R00722, EC 2.7.4.6). Catalysed by nucleoside-diphosphate kinase: IAG44_17705, IAG44_20430, ndk.
dAMP <=> dADP. ATP + dAMP <=> ADP + dADP (R01547, EC 2.7.4.3). Catalysed by adenylate kinase: IAG44_15825.
dAMP => Deoxyadenosine. dAMP + H2O <=> Deoxyadenosine + Orthophosphate (R02088, EC 3.1.3.5). Catalysed by 5'-nucleotidase: IAG44_22240; 5'-nucleotidase: IAG44_25800.
Deoxyadenosine => Deoxyinosine. Deoxyadenosine + H2O <=> Deoxyinosine + Ammonia (R02556, EC 3.5.4.4). Catalysed by adenosine deaminase: IAG44_02720, IAG44_14825, IAG44_16165.
Deoxyadenosine <=> Adenine. Deoxyadenosine + Orthophosphate <=> Adenine + 2-Deoxy-D-ribose 1-phosphate (R02557, EC 2.4.2.1). Catalysed by purine-nucleoside phosphorylase: IAG44_14740.

[Modules complete in this genome]
Adenine ribonucleotide biosynthesis, IMP => ADP,ATP (M00049)
Guanine ribonucleotide biosynthesis, IMP => GDP,GTP (M00050)
Pyrimidine ribonucleotide biosynthesis, UMP => UDP/UTP,CDP/CTP (M00052)
Deoxyribonucleotide biosynthesis, ADP/GDP/CDP/UDP => dATP/dGTP/dCTP/dUTP (M00053)
Pyrimidine deoxyribonucleotide biosynthesis, UDP => dTTP (M00938)
Adenine ribonucleotide degradation, AMP => Urate (M00958)
